KBase model GCF_001456215.1: Arginine and proline metabolism
Organism: Staphylococcus aureus
19 reactions and 17 genes.
The model file names no subsystems; reactions are grouped by the subsystem or pathway that their identifiers have in BiGG, VMH, KEGG or MetaCyc, so a group may be only a fragment of its pathway.

1. L-Arginine iminohydrolase, EC 3.5.3.6
   H2O + L-Arginine -> NH3 + Citrulline  (cytosol)
   Genes: NI36_RS13185

2. Proline dehydrogenase, EC 1.5.99.8
   FAD + L-Proline <-> FADH2 + 1-Pyrroline-5-carboxylate  (cytosol)
   Genes: NI36_RS09430

3. L-Proline:NADP+ 5-oxidoreductase, EC 1.5.1.2
   NADP + L-Proline <-> NADPH + 2 H+ + 1-Pyrroline-5-carboxylate  (cytosol)
   Genes: NI36_RS08090

4. L-Proline:NAD+ 5-oxidoreductase, EC 1.5.1.2
   NAD + L-Proline <-> NADH + 2 H+ + 1-Pyrroline-5-carboxylate  (cytosol)
   Genes: NI36_RS08090

5. L-arginine carboxy-lyase (agmatine-forming), EC 4.1.1.19
   L-Arginine + H+ -> CO2 + Agmatine  (cytosol)
   Genes: NI36_RS02280

6. L-Arginine amidinohydrolase, EC 3.5.3.1
   H2O + L-Arginine -> Ornithine + Urea  (cytosol)
   Genes: NI36_RS10600

7. N2-Acetyl-L-ornithine:L-glutamate N-acetyltransferase, EC 2.3.1.35
   L-Glutamate + N-Acetylornithine <-> Ornithine + N-Acetyl-L-glutamate  (cytosol)
   Genes: NI36_RS00835

8. L-Ornithine:2-oxo-acid aminotransferase, EC 2.6.1.13
   2-Oxoglutarate + Ornithine <-> L-Glutamate + L-Glutamate5-semialdehyde  (cytosol)
   Genes: NI36_RS00845

9. Acetyl-CoA:L-glutamate N-acetyltransferase, EC 2.3.1.1
   Acetyl-CoA + L-Glutamate -> CoA + H+ + N-Acetyl-L-glutamate  (cytosol)
   Genes: NI36_RS00835

10. ATP:N-acetyl-L-glutamate 5-phosphotransferase, EC 2.7.2.8
   ATP + N-Acetyl-L-glutamate <-> ADP + n-acetylglutamyl-phosphate  (cytosol)
   Genes: NI36_RS00830

11. N-acetyl-L-glutamate-5-semialdehyde:NADP+ 5-oxidoreductase (phosphrylating), EC 1.2.1.38
   NADPH + H+ + n-acetylglutamyl-phosphate -> NADP + Phosphate + 2-Acetamido-5-oxopentanoate  (cytosol)
   Genes: NI36_RS00840

12. L-Glutamate 5-semialdehyde:NAD+ oxidoreductase, EC 1.2.1.88, 1.5.1.12
   H2O + NAD + L-Glutamate5-semialdehyde <-> NADH + L-Glutamate + 2 H+  (cytosol)
   Genes: NI36_RS12715

13. L-glutamate 5-semialdehyde dehydratase (spontaneous)
   L-Glutamate5-semialdehyde -> H2O + H+ + 1-Pyrroline-5-carboxylate  (cytosol)

14. Carbamoyl-phosphate:L-ornithine carbamoyltransferase, EC 2.1.3.3
   Ornithine + Carbamoylphosphate -> Phosphate + H+ + Citrulline  (cytosol)
   Genes: NI36_RS13180 and NI36_RS05635

15. L-ornithine carboxy-lyase (putrescine-forming), EC 4.1.1.17
   Ornithine + H+ -> CO2 + Putrescine  (cytosol)

16. trans-4-Hydroxy-L-proline:(acceptor) oxidoreductase, EC 1.5.-.-
   FAD + trans-4-Hydroxy-L-proline <-> FADH2 + 3-Hydroxy-L-1-pyrroline-5-carboxylate  (cytosol)
   Genes: NI36_RS09430

17. 4-Aminobutyraldehyde:NAD+ oxidoreductase, EC 1.2.1.3
   H2O + NADP + 4-Aminobutanal -> NADPH + 2 H+ + GABA  (cytosol)
   Genes: NI36_RS10380

18. 4-aminobutanal:NAD+ 1-oxidoreductase, EC 1.2.1.-, 1.2.1.19, 1.2.1.3
   H2O + NAD + 4-Aminobutanal -> NADH + 2 H+ + GABA  (cytosol)
   Genes: NI36_RS10380

19. Urea-1-carboxylate amidohydrolase, EC 3.5.1.54
   H2O + 3 H+ + Allophanate -> 2 CO2 + 2 NH3  (cytosol)
   Genes: NI36_RS08625 and NI36_RS03600 and NI36_RS08630 and NI36_RS03605

Genes: NI36_RS00835, NI36_RS13185, NI36_RS09430, NI36_RS02280, NI36_RS00830, NI36_RS10600, NI36_RS08090, NI36_RS10380, NI36_RS00845, NI36_RS00840, NI36_RS12715, NI36_RS08625, NI36_RS03600, NI36_RS08630, NI36_RS03605, NI36_RS13180, NI36_RS05635